A KEGG organism pathway
Organism: Brucella suis ATCC 23445 (Prokaryotes > Bacteria > Alphaproteobacteria > Brucella)
The steps and any description are KEGG's general ones. This genome's genes are matched to them by orthology.

Reaction sequence 1 (genes listed for only part of it)
(1) D-Galactose <=> alpha-D-Galactose (R10619, EC 5.1.3.3). Catalysed by aldose 1-epimerase: BSUIS_A0895.
(2) alpha-D-Galactose => alpha-D-Galactose 1-phosphate. Reaction R01092. No gene is listed for this step.
(3) alpha-D-Galactose 1-phosphate + UDP-glucose <=> UDP-alpha-D-galactose + D-Glucose 1-phosphate. Reaction R00955. No gene is listed for this step.
(4) UDP-alpha-D-galactose <=> UDP-glucose. UDP-glucose <=> UDP-alpha-D-galactose (R00291, EC 5.1.3.2). Catalysed by UDP-glucose 4-epimerase: galE (BSUIS_A1110).

Further reactions
* 2-Dehydro-3-deoxy-D-galactonate => 2-Dehydro-3-deoxy-6-phospho-D-galactonate. ATP + 2-Dehydro-3-deoxy-D-galactonate <=> ADP + 2-Dehydro-3-deoxy-6-phospho-D-galactonate (R03387, EC 2.7.1.58). Catalysed by 2-dehydro-3-deoxygalactonokinase: BSUIS_B0932.
* 2-Dehydro-3-deoxy-6-phospho-D-galactonate => D-Glyceraldehyde 3-phosphate. 2-Dehydro-3-deoxy-6-phospho-D-galactonate <=> Pyruvate + D-Glyceraldehyde 3-phosphate (R01064, EC 4.1.2.21). Catalysed by 2-dehydro-3-deoxyphosphogalactonate aldolase: BSUIS_B0931.
* D-Galactose => D-Galactono-1,4-lactone. D-Galactose + NAD+ <=> D-Galactono-1,4-lactone + NADH + H+ (R01094, EC 1.1.1.48). Catalysed by D-galactose 1-dehydrogenase: BSUIS_B0934.
* D-Galactose => D-Galactono-1,4-lactone. D-Galactose + NADP+ <=> D-Galactono-1,4-lactone + NADPH + H+ (R01097, EC 1.1.1.48). Catalysed by D-galactose 1-dehydrogenase: BSUIS_B0934.
* alpha-D-Glucose <=> alpha-D-Glucose 6-phosphate. ATP + alpha-D-Glucose <=> ADP + alpha-D-Glucose 6-phosphate (R01786, EC 2.7.1.2). Catalysed by glucokinase: glk (BSUIS_B1044).
* D-Glucose 1-phosphate <=> UDP-glucose. UTP + D-Glucose 1-phosphate <=> Diphosphate + UDP-glucose (R00289, EC 2.7.7.9). Catalysed by UTP--glucose-1-phosphate uridylyltransferase: galU (BSUIS_B0076).
* D-Glucose 1-phosphate <=> alpha-D-Glucose 6-phosphate (R00959, EC 5.4.2.2). Catalysed by phosphoglucomutase: pgm (BSUIS_A0061).

This pathway is Galactose metabolism - Brucella suis ATCC 23445.
KEGG pathway bmt00052
Class: Metabolism > Carbohydrate metabolism
